# Cardiolipin Biosynthesis CL(18:0/16:0/22:6(4Z,7Z,10Z,13Z,16Z,19Z)/22:5(4Z,7Z,10Z,13Z,16Z)) (SMP0289560)

Organism: Mus musculus
Category: Metabolite Pathway / Metabolic

## Description
Cardiolipin (CL) is an important component of the inner mitochondrial membrane where it constitutes about 20% of the total lipid composition. It is essential for the optimal function of numerous enzymes that are involved in mitochondrial energy metabolism (Wikipedia). Cardiolipin biosynthesis occurs mainly in the mitochondria, but there also exists an alternative synthesis route for CDP-diacylglycerol that takes place in the endoplasmic reticulum. This second route may supplement this pathway. All membrane-localized enzymes are coloured dark green in the image. First, dihydroxyacetone phosphate (or glycerone phosphate) from glycolysis is used by the cytosolic enzyme glycerol-3-phosphate dehydrogenase [NAD(+)] to synthesize sn-glycerol 3-phosphate. Second, the mitochondrial outer membrane enzyme glycerol-3-phosphate acyltransferase esterifies an acyl-group to the sn-1 position of sn-glycerol 3-phosphate to form 1-acyl-sn-glycerol 3-phosphate (lysophosphatidic acid or LPA). Third, the enzyme 1-acyl-sn-glycerol-3-phosphate acyltransferase converts LPA into phosphatidic acid (PA or 1,2-diacyl-sn-glycerol 3-phosphate) by esterifying an acyl-group to the sn-2 position of the glycerol backbone. PA is then transferred to the inner mitochondrial membrane to continue cardiolipin synthesis. Fourth, magnesium-dependent phosphatidate cytidylyltransferase catalyzes the conversion of PA into CDP-diacylglycerol. Fifth, CDP-diacylglycerol--glycerol-3-phosphate 3-phosphatidyltransferase synthesizes phosphatidylglycerophosphate (PGP). Sixth, phosphatidylglycerophosphatase and protein-tyrosine phosphatase dephosphorylates PGP to form phosphatidylglycerol (PG). Last, cardiolipin synthase catalyzes the synthesis of cardiolipin by transferring a phosphatidyl group from a second CDP-diacylglycerol to PG. It requires a divalent metal cation cofactor.

## References
PMID 3027100, PMID 3755721, PMID 3015943, PMID 1721057, PMID 16682971, PMID 16141072